A KEGG organism pathway
Organism: Elizabethkingia anophelis FMS-007 (Prokaryotes > Bacteria > Bacteroidota > Elizabethkingia)
Derived from the reference map by orthology, which does not show that the pathway is active here.

Genes:
M876_07645: anthranilate synthase [K01657; EC 4.1.3.27]
M876_07635: anthranilate synthase subunit II [K01658; EC 4.1.3.27]
M876_09215: AMP-dependent synthetase [K01897; EC 6.2.1.3]
M876_12895: AMP-dependent synthetase [K01897; EC 6.2.1.3]
M876_11575: hypothetical protein [K01497; EC 3.5.4.25]
M876_14575: GTP cyclohydrolase [K01497; EC 3.5.4.25]
M876_12245: riboflavin biosynthesis protein RibD [K11752; EC 3.5.4.26, 1.1.1.193]
M876_00915: RND transporter [K18139]
M876_02765: hypothetical protein [K18139]
M876_03195: RND transporter [K18139]
M876_04370: RND transporter [K18139]
M876_05415: RND transporter [K18139]
M876_07330: hypothetical protein [K18139]
M876_08700: RND transporter [K18139]
M876_01475: preprotein translocase subunit YidC [K03217]
M876_07895: preprotein translocase subunit SecD [K12257]
M876_00780: preprotein translocase subunit SecE [K03073]
M876_03645: preprotein translocase subunit SecG [K03075]
M876_15305: preprotein translocase subunit SecY [K03076]
M876_00485: preprotein translocase subunit YajC [K03210]
secA (M876_17555): preprotein translocase subunit SecA [K03070; EC 7.4.2.8]
M876_01020: cell division protein FtsY [K03110]
M876_12220: signal recognition particle [K03106; EC 3.6.5.4]
M876_09530: phospholipase [K01114; EC 3.1.4.3]

This pathway is Quorum sensing - Elizabethkingia anophelis FMS-007.
KEGG pathway emn02024
Class: Cellular Processes > Cellular community - prokaryotes
